Pathway: Sulfur cycle - Campylobacter fetus subsp. venerealis 97/608
KEGG pathway cfx01320
Organism: Campylobacter fetus subsp. venerealis 97/608 (Prokaryotes > Bacteria > Campylobacterota > Campylobacter)
The steps and any description are KEGG's general ones. This genome's genes are matched to them by orthology.
Class: Pathway map

[Reactions]
  Sulfate => Adenylyl sulfate. ATP + Sulfate <=> Diphosphate + Adenylyl sulfate (R00529, EC 2.7.7.4). Catalysed by sulfate adenylyltransferase: sat (CFV97608_0408).
  Hydrogen sulfide => L-Cysteine. O-Acetyl-L-serine + Hydrogen sulfide <=> L-Cysteine + Acetate (R00897, EC 2.5.1.47). Catalysed by cysteine synthase: cysK (CFV97608_0982).

[Modules complete in this genome]
  Cysteine biosynthesis, serine => cysteine (M00021)
